AGORA2 Escherichia coli PA42: Pyruvate metabolism
Organism: Escherichia coli PA42
24 reactions and 34 genes.

reaction | equation | compartment | EC | gene rule | PMID
acetaldehyde dehydrogenase (acetylating) | Acetaldehyde + CoA + NAD+ ⇌ Acetyl-CoA + H+ + NADH | cytosol | 1.2.1.10 | ECPA42_RS09100 or ECPA42_RS16220 | -
Acetyl-CoA:carbon-dioxide ligase (ADP-forming) | Acetyl-CoA + Carboxybiotin-carboxyl-carrier protein → Holocarboxylase (biotin covalent bound to Lys residue of apoC) + Malonyl-CoA | cytosol | 6.4.1.2 | ECPA42_RS23375 and ECPA42_RS09950 | -
Pyruvate-flavodoxin oxidoreductase (EC 1.2.7.-) | Acetyl-CoA + CO2 + Reduced ferredoxin ⇌ CoA + Oxidized ferredoxin + H+ + Pyruvate | cytosol | 1.2.7.1 | ECPA42_RS15130 | -
D-Lactate Dehydrogenase | D-lactate + NAD+ ⇌ H+ + NADH + Pyruvate | cytosol | 1.1.1.28 | ECPA42_RS15120 or ECPA42_RS10840 | -
pyruvate formate lyase | CoA + Pyruvate → Acetyl-CoA + Formate | cytosol | 2.3.1.54 | (ECPA42_RS05880 or ECPA42_RS01560) or (ECPA42_RS19435 or ECPA42_RS19845 or ECPA42_RS01555) | -
phosphotransacetylase | Acetyl-CoA + phosphate ⇌ Acetyl phosphate + CoA | cytosol | 2.3.1.8 | ECPA42_RS10040 | -
acetate kinase | Acetate + ATP ⇌ Acetyl phosphate + ADP | cytosol | 2.7.2.1 | ECPA42_RS10045 or ECPA42_RS05875 | -
acylphosphatase (2) | Acetyl phosphate + H2O → Acetate + H+ + phosphate | cytosol | 3.6.1.7 | ECPA42_RS19115 | -
Formate-hydrogen lyase | Formate + H+ → CO2 + Hydrogen | cytosol | 1.2.1.2, 1.12.1.2 | - | -
pyruvate oxidase | H2O + Pyruvate + Ubiquinone-8 → Acetate + CO2 + Ubiquinol-8 | cytosol | 1.2.2.2 | ECPA42_RS19580 | -
2-Oxogluterate synthase | CO2 + NADH + Succinyl-CoA → 2-Oxoglutarate + CoA + NAD+ | cytosol | 1.2.4.2, 1.8.1.4, 2.3.1.61 | ECPA42_RS20635 or ECPA42_RS20630 | -
alcohol dehydrogenase (glycerol) | D-Glyceraldehyde + H+ + NADH ⇌ Glycerol + NAD+ | cytosol | 1.1.1.1 | ECPA42_RS00015 or ECPA42_RS14750 or ECPA42_RS22490 or ECPA42_RS16220 or ECPA42_RS03525 | -
Lactaldehyde Dehydrogenase | H2O + (S)-lactaldehyde + NAD+ → 2 H+ + L-lactate + NADH | cytosol | 1.2.1.22 | ECPA42_RS03535 or ECPA42_RS15035 | -
L-Lactate dehydrogenase, irreversible | 2 Ferricytochrome c + L-lactate → 2 Ferrocytochrome C + 2 H+ + Pyruvate | cytosol | - | ECPA42_RS03450 | -
L-Lactate dehydrogenase (ubiquinone) | L-lactate + Ubiquinone-8 → Pyruvate + Ubiquinol-8 | cytosol | 1.1.2.3 | ECPA42_RS03450 | -
L-Lactate dehydrogenase (menaquinone) | L-lactate + Menaquinone 8 → Menaquinol 8 + Pyruvate | cytosol | 1.1.2.3 | ECPA42_RS03450 | -
Malic Enzyme (NADP) | L-malate + NADP+ → CO2 + NADPH + Pyruvate | cytosol | 1.1.1.40 | ECPA42_RS09060 | -
phosphoenolpyruvate carboxylase, reversible | H+ + Oxaloacetate + phosphate ⇌ CO2 + H2O + Phosphoenolpyruvate | cytosol | 4.1.1.31 | ECPA42_RS01535 | -
Dihydroxyacetone phosphotransferase | glycerone + Phosphoenolpyruvate → Dihydroxyacetone phosphate + Pyruvate | cytosol | 2.7.1.121 | ECPA42_RS16420 or ECPA42_RS16420 or ECPA42_RS16420 or ECPA42_RS16415 or ECPA42_RS16420 or ECPA42_RS16410 | -
Methylglyoxal Synthase | Dihydroxyacetone phosphate → methylglyoxal + phosphate | cytosol | 4.2.3.3 | ECPA42_RS19145 | -
Lactoylglutathione Lyase | Reduced glutathione + methylglyoxal → (R)-S-lactoylglutathionate(1-) | cytosol | 4.4.1.5 | ECPA42_RS13700 | -
Hydroxyacylglutathione Hydrolase | H2O + (R)-S-lactoylglutathionate(1-) → Reduced glutathione + H+ + D-lactate | cytosol | 3.1.2.6 | ECPA42_RS23240 | -
D-Lactate dehydrogenase irreversible | 2 Ferricytochrome c + D-lactate → 2 Ferrocytochrome C + 2 H+ + Pyruvate | cytosol | 1.1.2.4, 1.1.2.5 | ECPA42_RS15120 or ECPA42_RS10840 | -
D-lactate dehydrogenase | D-lactate + Ubiquinone-8 → Pyruvate + Ubiquinol-8 | cytosol | 1.1.2.4 | ECPA42_RS10840 or ECPA42_RS15120 | -